A KEGG organism pathway
Organism: Paraburkholderia dioscoreae (Prokaryotes > Bacteria > Betaproteobacteria > Paraburkholderia) (part 1 of 10)
Derived from the reference map by orthology, which does not show that the pathway is active here.

[Reaction sequence 1]
1. Acetyl-[acyl-carrier protein] + Malonyl-[acyl-carrier protein] <=> Acetoacetyl-[acp]. Acetyl-[acyl-carrier protein] + Malonyl-[acyl-carrier protein] <=> Acetoacetyl-[acp] + CO2 + Acyl-carrier protein (R04355, EC 2.3.1.179, 2.3.1.41). Catalysed by 3-oxoacyl-[acyl-carrier-protein] synthase I: fabB (PDMSB3_3351), PDMSB3_3355; 3-oxoacyl-[acyl-carrier-protein] synthase II: fabF (PDMSB3_3213), PDMSB3_3352.
2. Acetoacetyl-[acp] <=> (3R)-3-Hydroxybutanoyl-[acyl-carrier protein]. (3R)-3-Hydroxybutanoyl-[acyl-carrier protein] + NADP+ <=> Acetoacetyl-[acp] + NADPH + H+ (R04533, EC 1.1.1.100). Catalysed by 3-oxoacyl-[acyl-carrier protein] reductase: PDMSB3_0328.1, PDMSB3_0952.1, tsaC (PDMSB3_0991), PDMSB3_1273, PDMSB3_1468, PDMSB3_1612, PDMSB3_1613, PDMSB3_1739, PDMSB3_2226, PDMSB3_2242, PDMSB3_2371.1, PDMSB3_2391.1, PDMSB3_2479.1, fabG (PDMSB3_3216), PDMSB3_3323.1, PDMSB3_3335.1, fabG (PDMSB3_3353).
3. (3R)-3-Hydroxybutanoyl-[acyl-carrier protein] <=> But-2-enoyl-[acyl-carrier protein]. (3R)-3-Hydroxybutanoyl-[acyl-carrier protein] <=> But-2-enoyl-[acyl-carrier protein] + H2O (R04428, EC 4.2.1.59). Catalysed by 3-hydroxyacyl-[acyl-carrier-protein] dehydratase: fabZ (PDMSB3_2581), fabZ (PDMSB3_3112.1).
4. But-2-enoyl-[acyl-carrier protein] <=> Butyryl-[acp]. Butyryl-[acp] + NAD+ <=> But-2-enoyl-[acyl-carrier protein] + NADH + H+ (R04429, EC 1.3.1.9). Catalysed by enoyl-[acyl-carrier protein] reductase I: fabI (PDMSB3_2648), fabI (PDMSB3_3093.1); enoyl-[acyl-carrier protein] reductase / trans-2-enoyl-CoA reductase (NAD+): fabV (PDMSB3_2132). Alternatively: Butyryl-[acp] + NADP+ <=> But-2-enoyl-[acyl-carrier protein] + NADPH + H+ (R04430, EC 1.3.1.10). Catalysed by enoyl-[acyl-carrier protein] reductase I: fabI.
5. Butyryl-[acp] + Malonyl-[acyl-carrier protein] <=> 3-Oxohexanoyl-[acp]. Butyryl-[acp] + Malonyl-[acyl-carrier protein] <=> 3-Oxohexanoyl-[acp] + CO2 + Acyl-carrier protein (R04952, EC 2.3.1.179, 2.3.1.41). Catalysed by 3-oxoacyl-[acyl-carrier-protein] synthase I: fabB, PDMSB3_3355; 3-oxoacyl-[acyl-carrier-protein] synthase II: fabF, PDMSB3_3352.
6. 3-Oxohexanoyl-[acp] <=> (3R)-3-Hydroxyhexanoyl-[acyl-carrier protein]. (3R)-3-Hydroxyhexanoyl-[acyl-carrier protein] + NADP+ <=> 3-Oxohexanoyl-[acp] + NADPH + H+ (R04953, EC 1.1.1.100). Catalysed by 3-oxoacyl-[acyl-carrier protein] reductase: PDMSB3_0328.1, PDMSB3_0952.1, tsaC, PDMSB3_1273, PDMSB3_1468, PDMSB3_1612, PDMSB3_1613, PDMSB3_1739, PDMSB3_2226, PDMSB3_2242, PDMSB3_2371.1, PDMSB3_2391.1, PDMSB3_2479.1, fabG, PDMSB3_3323.1, PDMSB3_3335.1.
7. (3R)-3-Hydroxyhexanoyl-[acyl-carrier protein] <=> trans-Hex-2-enoyl-[acp]. (3R)-3-Hydroxyhexanoyl-[acyl-carrier protein] <=> trans-Hex-2-enoyl-[acp] + H2O (R04954, EC 4.2.1.59). Catalysed by 3-hydroxyacyl-[acyl-carrier-protein] dehydratase: fabZ.
8. trans-Hex-2-enoyl-[acp] <=> Hexanoyl-[acp]. Hexanoyl-[acp] + NAD+ <=> trans-Hex-2-enoyl-[acp] + NADH + H+ (R04955, EC 1.3.1.9). Catalysed by enoyl-[acyl-carrier protein] reductase I: fabI; enoyl-[acyl-carrier protein] reductase / trans-2-enoyl-CoA reductase (NAD+): fabV. Alternatively: Hexanoyl-[acp] + NADP+ <=> trans-Hex-2-enoyl-[acp] + NADPH + H+ (R04956, EC 1.3.1.10). Catalysed by enoyl-[acyl-carrier protein] reductase I: fabI.
9. Hexanoyl-[acp] + Malonyl-[acyl-carrier protein] <=> 3-Oxooctanoyl-[acp]. Hexanoyl-[acp] + Malonyl-[acyl-carrier protein] <=> 3-Oxooctanoyl-[acp] + CO2 + Acyl-carrier protein (R04957, EC 2.3.1.179, 2.3.1.41). Catalysed by 3-oxoacyl-[acyl-carrier-protein] synthase I: fabB, PDMSB3_3355; 3-oxoacyl-[acyl-carrier-protein] synthase II: fabF, PDMSB3_3352.
10. 3-Oxooctanoyl-[acp] <=> (3R)-3-Hydroxyoctanoyl-[acyl-carrier protein]. (3R)-3-Hydroxyoctanoyl-[acyl-carrier protein] + NADP+ <=> 3-Oxooctanoyl-[acp] + NADPH + H+ (R04536, EC 1.1.1.100). Catalysed by 3-oxoacyl-[acyl-carrier protein] reductase: PDMSB3_0328.1, PDMSB3_0952.1, tsaC, PDMSB3_1273, PDMSB3_1468, PDMSB3_1612, PDMSB3_1613, PDMSB3_1739, PDMSB3_2226, PDMSB3_2242, PDMSB3_2371.1, PDMSB3_2391.1, PDMSB3_2479.1, fabG, PDMSB3_3323.1, PDMSB3_3335.1.
11. (3R)-3-Hydroxyoctanoyl-[acyl-carrier protein] <=> trans-Oct-2-enoyl-[acp]. (3R)-3-Hydroxyoctanoyl-[acyl-carrier protein] <=> trans-Oct-2-enoyl-[acp] + H2O (R04537, EC 4.2.1.59). Catalysed by 3-hydroxyacyl-[acyl-carrier-protein] dehydratase: fabZ.
12. trans-Oct-2-enoyl-[acp] <=> Octanoyl-[acp]. Octanoyl-[acp] + NAD+ <=> trans-Oct-2-enoyl-[acp] + NADH + H+ (R04958, EC 1.3.1.9). Catalysed by enoyl-[acyl-carrier protein] reductase I: fabI; enoyl-[acyl-carrier protein] reductase / trans-2-enoyl-CoA reductase (NAD+): fabV. Alternatively: Octanoyl-[acp] + NADP+ <=> trans-Oct-2-enoyl-[acp] + NADPH + H+ (R04959, EC 1.3.1.10). Catalysed by enoyl-[acyl-carrier protein] reductase I: fabI.
13. Octanoyl-[acp] + Malonyl-[acyl-carrier protein] <=> 3-Oxodecanoyl-[acp]. Octanoyl-[acp] + Malonyl-[acyl-carrier protein] <=> 3-Oxodecanoyl-[acp] + CO2 + Acyl-carrier protein (R04960, EC 2.3.1.179, 2.3.1.41). Catalysed by 3-oxoacyl-[acyl-carrier-protein] synthase I: fabB, PDMSB3_3355; 3-oxoacyl-[acyl-carrier-protein] synthase II: fabF, PDMSB3_3352.
14. 3-Oxodecanoyl-[acp] <=> (3R)-3-Hydroxydecanoyl-[acyl-carrier protein]. (3R)-3-Hydroxydecanoyl-[acyl-carrier protein] + NADP+ <=> 3-Oxodecanoyl-[acp] + NADPH (R04534, EC 1.1.1.100). Catalysed by 3-oxoacyl-[acyl-carrier protein] reductase: PDMSB3_0328.1, PDMSB3_0952.1, tsaC, PDMSB3_1273, PDMSB3_1468, PDMSB3_1612, PDMSB3_1613, PDMSB3_1739, PDMSB3_2226, PDMSB3_2242, PDMSB3_2371.1, PDMSB3_2391.1, PDMSB3_2479.1, fabG, PDMSB3_3323.1, PDMSB3_3335.1.
15. (3R)-3-Hydroxydecanoyl-[acyl-carrier protein] <=> trans-Dec-2-enoyl-[acp]. (3R)-3-Hydroxydecanoyl-[acyl-carrier protein] <=> trans-Dec-2-enoyl-[acp] + H2O (R04535, EC 4.2.1.59). Catalysed by 3-hydroxyacyl-[acyl-carrier-protein] dehydratase: fabZ.
16. trans-Dec-2-enoyl-[acp] <=> Decanoyl-[acp]. Decanoyl-[acp] + NAD+ <=> trans-Dec-2-enoyl-[acp] + NADH + H+ (R04961, EC 1.3.1.9). Catalysed by enoyl-[acyl-carrier protein] reductase I: fabI; enoyl-[acyl-carrier protein] reductase / trans-2-enoyl-CoA reductase (NAD+): fabV. Alternatively: Decanoyl-[acp] + NADP+ <=> trans-Dec-2-enoyl-[acp] + NADPH + H+ (R04962, EC 1.3.1.10). Catalysed by enoyl-[acyl-carrier protein] reductase I: fabI.
17. Decanoyl-[acp] + Malonyl-[acyl-carrier protein] <=> 3-Oxododecanoyl-[acp]. Decanoyl-[acp] + Malonyl-[acyl-carrier protein] <=> 3-Oxododecanoyl-[acp] + CO2 + Acyl-carrier protein (R04963, EC 2.3.1.179, 2.3.1.41). Catalysed by 3-oxoacyl-[acyl-carrier-protein] synthase I: fabB, PDMSB3_3355; 3-oxoacyl-[acyl-carrier-protein] synthase II: fabF, PDMSB3_3352.
18. 3-Oxododecanoyl-[acp] <=> (3R)-3-Hydroxydodecanoyl-[acyl-carrier protein]. (3R)-3-Hydroxydodecanoyl-[acyl-carrier protein] + NADP+ <=> 3-Oxododecanoyl-[acp] + NADPH + H+ (R04964, EC 1.1.1.100). Catalysed by 3-oxoacyl-[acyl-carrier protein] reductase: PDMSB3_0328.1, PDMSB3_0952.1, tsaC, PDMSB3_1273, PDMSB3_1468, PDMSB3_1612, PDMSB3_1613, PDMSB3_1739, PDMSB3_2226, PDMSB3_2242, PDMSB3_2371.1, PDMSB3_2391.1, PDMSB3_2479.1, fabG, PDMSB3_3323.1, PDMSB3_3335.1.
19. (3R)-3-Hydroxydodecanoyl-[acyl-carrier protein] <=> trans-Dodec-2-enoyl-[acp]. (3R)-3-Hydroxydodecanoyl-[acyl-carrier protein] <=> trans-Dodec-2-enoyl-[acp] + H2O (R04965, EC 4.2.1.59). Catalysed by 3-hydroxyacyl-[acyl-carrier-protein] dehydratase: fabZ.
20. trans-Dodec-2-enoyl-[acp] <=> Dodecanoyl-[acyl-carrier protein]. Dodecanoyl-[acyl-carrier protein] + NAD+ <=> trans-Dodec-2-enoyl-[acp] + NADH + H+ (R04724, EC 1.3.1.9). Catalysed by enoyl-[acyl-carrier protein] reductase I: fabI; enoyl-[acyl-carrier protein] reductase / trans-2-enoyl-CoA reductase (NAD+): fabV. Alternatively: Dodecanoyl-[acyl-carrier protein] + NADP+ <=> trans-Dodec-2-enoyl-[acp] + NADPH + H+ (R04725, EC 1.3.1.10). Catalysed by enoyl-[acyl-carrier protein] reductase I: fabI.
21. Dodecanoyl-[acyl-carrier protein] + Malonyl-[acyl-carrier protein] <=> 3-Oxotetradecanoyl-[acp]. Dodecanoyl-[acyl-carrier protein] + Malonyl-[acyl-carrier protein] <=> 3-Oxotetradecanoyl-[acp] + CO2 + Acyl-carrier protein (R04726, EC 2.3.1.179, 2.3.1.41). Catalysed by 3-oxoacyl-[acyl-carrier-protein] synthase I: fabB, PDMSB3_3355; 3-oxoacyl-[acyl-carrier-protein] synthase II: fabF, PDMSB3_3352.
22. 3-Oxotetradecanoyl-[acp] <=> (3R)-3-Hydroxytetradecanoyl-[acyl-carrier protein]. (3R)-3-Hydroxytetradecanoyl-[acyl-carrier protein] + NADP+ <=> 3-Oxotetradecanoyl-[acp] + NADPH + H+ (R04566, EC 1.1.1.100). Catalysed by 3-oxoacyl-[acyl-carrier protein] reductase: PDMSB3_0328.1, PDMSB3_0952.1, tsaC, PDMSB3_1273, PDMSB3_1468, PDMSB3_1612, PDMSB3_1613, PDMSB3_1739, PDMSB3_2226, PDMSB3_2242, PDMSB3_2371.1, PDMSB3_2391.1, PDMSB3_2479.1, fabG, PDMSB3_3323.1, PDMSB3_3335.1.
23. (3R)-3-Hydroxytetradecanoyl-[acyl-carrier protein] <=> trans-Tetradec-2-enoyl-[acp]. (3R)-3-Hydroxytetradecanoyl-[acyl-carrier protein] <=> trans-Tetradec-2-enoyl-[acp] + H2O (R04568, EC 4.2.1.59). Catalysed by 3-hydroxyacyl-[acyl-carrier-protein] dehydratase: fabZ.
24. trans-Tetradec-2-enoyl-[acp] <=> Tetradecanoyl-[acp]. Tetradecanoyl-[acp] + NAD+ <=> trans-Tetradec-2-enoyl-[acp] + NADH + H+ (R04966, EC 1.3.1.9). Catalysed by enoyl-[acyl-carrier protein] reductase I: fabI; enoyl-[acyl-carrier protein] reductase / trans-2-enoyl-CoA reductase (NAD+): fabV. Alternatively: Tetradecanoyl-[acp] + NADP+ <=> trans-Tetradec-2-enoyl-[acp] + NADPH + H+ (R04967, EC 1.3.1.10). Catalysed by enoyl-[acyl-carrier protein] reductase I: fabI.
25. Tetradecanoyl-[acp] + Malonyl-[acyl-carrier protein] <=> 3-Oxohexadecanoyl-[acp]. Tetradecanoyl-[acp] + Malonyl-[acyl-carrier protein] <=> 3-Oxohexadecanoyl-[acp] + CO2 + Acyl-carrier protein (R04968, EC 2.3.1.179, 2.3.1.41). Catalysed by 3-oxoacyl-[acyl-carrier-protein] synthase I: fabB, PDMSB3_3355; 3-oxoacyl-[acyl-carrier-protein] synthase II: fabF, PDMSB3_3352.
26. 3-Oxohexadecanoyl-[acp] <=> (3R)-3-Hydroxypalmitoyl-[acyl-carrier protein]. (3R)-3-Hydroxypalmitoyl-[acyl-carrier protein] + NADP+ <=> 3-Oxohexadecanoyl-[acp] + NADPH + H+ (R04543, EC 1.1.1.100). Catalysed by 3-oxoacyl-[acyl-carrier protein] reductase: PDMSB3_0328.1, PDMSB3_0952.1, tsaC, PDMSB3_1273, PDMSB3_1468, PDMSB3_1612, PDMSB3_1613, PDMSB3_1739, PDMSB3_2226, PDMSB3_2242, PDMSB3_2371.1, PDMSB3_2391.1, PDMSB3_2479.1, fabG, PDMSB3_3323.1, PDMSB3_3335.1.
27. (3R)-3-Hydroxypalmitoyl-[acyl-carrier protein] <=> trans-Hexadec-2-enoyl-[acp]. (3R)-3-Hydroxypalmitoyl-[acyl-carrier protein] <=> trans-Hexadec-2-enoyl-[acp] + H2O (R04544, EC 4.2.1.59). Catalysed by 3-hydroxyacyl-[acyl-carrier-protein] dehydratase: fabZ.
28. trans-Hexadec-2-enoyl-[acp] <=> Hexadecanoyl-[acp]. Hexadecanoyl-[acp] + NAD+ <=> trans-Hexadec-2-enoyl-[acp] + NADH + H+ (R04969, EC 1.3.1.9). Catalysed by enoyl-[acyl-carrier protein] reductase I: fabI; enoyl-[acyl-carrier protein] reductase / trans-2-enoyl-CoA reductase (NAD+): fabV. Alternatively: Hexadecanoyl-[acp] + NADP+ <=> trans-Hexadec-2-enoyl-[acp] + NADPH + H+ (R04970, EC 1.3.1.10). Catalysed by enoyl-[acyl-carrier protein] reductase I: fabI.

[Reaction sequence 2]
1. Palmitoyl-CoA <=> trans-Hexadec-2-enoyl-CoA. Palmitoyl-CoA + FAD <=> trans-Hexadec-2-enoyl-CoA + FADH2 (R01279, EC 1.3.8.7, 1.3.8.8, 1.3.99.-). Catalysed by acyl-CoA dehydrogenase: PDMSB3_0321.1, mmgC (PDMSB3_0332.1), PDMSB3_0488.1, PDMSB3_1028, PDMSB3_1069, PDMSB3_1070, PDMSB3_1348, PDMSB3_1746, PDMSB3_1807, PDMSB3_2349.1, PDMSB3_2390.1, PDMSB3_3186.1; long-chain-acyl-CoA dehydrogenase: PDMSB3_0316.1, PDMSB3_2351.1; acyl-CoA dehydrogenase: fadE (PDMSB3_1740).
2. trans-Hexadec-2-enoyl-CoA <=> (S)-3-Hydroxyhexadecanoyl-CoA. (S)-3-Hydroxyhexadecanoyl-CoA <=> trans-Hexadec-2-enoyl-CoA + H2O (R04738, EC 4.2.1.17). Catalysed by enoyl-CoA hydratase: fadB (PDMSB3_2550), paaF (PDMSB3_3912).
3. (S)-3-Hydroxyhexadecanoyl-CoA <=> 3-Oxopalmitoyl-CoA. (S)-3-Hydroxyhexadecanoyl-CoA + NAD+ <=> 3-Oxopalmitoyl-CoA + NADH + H+ (R04737, EC 1.1.1.35). Catalysed by 3-hydroxyacyl-CoA dehydrogenase: PDMSB3_0500, PDMSB3_2052, PDMSB3_3043.
4. 3-Oxopalmitoyl-CoA <=> Tetradecanoyl-CoA + Acetyl-CoA. Tetradecanoyl-CoA + Acetyl-CoA <=> CoA + 3-Oxopalmitoyl-CoA (R03991, EC 2.3.1.16). Catalysed by acetyl-CoA acyltransferase: fadA (PDMSB3_2053), fadA (PDMSB3_0501), atoB (PDMSB3_2364.1).
5. Tetradecanoyl-CoA <=> trans-Tetradec-2-enoyl-CoA. Tetradecanoyl-CoA + FAD <=> trans-Tetradec-2-enoyl-CoA + FADH2 (R03990, EC 1.3.8.7, 1.3.8.8, 1.3.99.-). Catalysed by acyl-CoA dehydrogenase: PDMSB3_0321.1, mmgC, PDMSB3_0488.1, PDMSB3_1028, PDMSB3_1069, PDMSB3_1070, PDMSB3_1348, PDMSB3_1746, PDMSB3_1807, PDMSB3_2349.1, PDMSB3_2390.1, PDMSB3_3186.1; long-chain-acyl-CoA dehydrogenase: PDMSB3_0316.1, PDMSB3_2351.1; acyl-CoA dehydrogenase: fadE.
6. trans-Tetradec-2-enoyl-CoA <=> (S)-3-Hydroxytetradecanoyl-CoA. (S)-3-Hydroxytetradecanoyl-CoA <=> trans-Tetradec-2-enoyl-CoA + H2O (R04740, EC 4.2.1.17). Catalysed by enoyl-CoA hydratase: fadB, paaF.
7. (S)-3-Hydroxytetradecanoyl-CoA <=> 3-Oxotetradecanoyl-CoA. (S)-3-Hydroxytetradecanoyl-CoA + NAD+ <=> 3-Oxotetradecanoyl-CoA + NADH (R04739, EC 1.1.1.35). Catalysed by 3-hydroxyacyl-CoA dehydrogenase: PDMSB3_0500, PDMSB3_2052, PDMSB3_3043.
8. 3-Oxotetradecanoyl-CoA <=> Lauroyl-CoA + Acetyl-CoA. Lauroyl-CoA + Acetyl-CoA <=> CoA + 3-Oxotetradecanoyl-CoA (R03858, EC 2.3.1.16). Catalysed by acetyl-CoA acyltransferase: fadA, atoB.
9. Lauroyl-CoA <=> 2-trans-Dodecenoyl-CoA. Lauroyl-CoA + FAD <=> 2-trans-Dodecenoyl-CoA + FADH2 (R03857, EC 1.3.8.7, 1.3.8.8, 1.3.99.-). Catalysed by acyl-CoA dehydrogenase: PDMSB3_0321.1, mmgC, PDMSB3_0488.1, PDMSB3_1028, PDMSB3_1069, PDMSB3_1070, PDMSB3_1348, PDMSB3_1746, PDMSB3_1807, PDMSB3_2349.1, PDMSB3_2390.1, PDMSB3_3186.1; long-chain-acyl-CoA dehydrogenase: PDMSB3_0316.1, PDMSB3_2351.1; acyl-CoA dehydrogenase: fadE.
10. 2-trans-Dodecenoyl-CoA <=> (S)-3-Hydroxydodecanoyl-CoA. (S)-3-Hydroxydodecanoyl-CoA <=> 2-trans-Dodecenoyl-CoA + H2O (R04170, EC 4.2.1.17). Catalysed by enoyl-CoA hydratase: fadB, paaF.
11. (S)-3-Hydroxydodecanoyl-CoA <=> 3-Oxododecanoyl-CoA. (S)-3-Hydroxydodecanoyl-CoA + NAD+ <=> 3-Oxododecanoyl-CoA + NADH + H+ (R04741, EC 1.1.1.35). Catalysed by 3-hydroxyacyl-CoA dehydrogenase: PDMSB3_0500, PDMSB3_2052, PDMSB3_3043.
12. 3-Oxododecanoyl-CoA <=> Decanoyl-CoA + Acetyl-CoA. Decanoyl-CoA + Acetyl-CoA <=> CoA + 3-Oxododecanoyl-CoA (R04742, EC 2.3.1.16). Catalysed by acetyl-CoA acyltransferase: fadA, atoB.
13. Decanoyl-CoA <=> trans-Dec-2-enoyl-CoA. Decanoyl-CoA + FAD <=> trans-Dec-2-enoyl-CoA + FADH2 (R04754, EC 1.3.8.7, 1.3.8.8, 1.3.99.-). Catalysed by acyl-CoA dehydrogenase: PDMSB3_0321.1, mmgC, PDMSB3_0488.1, PDMSB3_1028, PDMSB3_1069, PDMSB3_1070, PDMSB3_1348, PDMSB3_1746, PDMSB3_1807, PDMSB3_2349.1, PDMSB3_2390.1, PDMSB3_3186.1; long-chain-acyl-CoA dehydrogenase: PDMSB3_0316.1, PDMSB3_2351.1; acyl-CoA dehydrogenase: fadE.
14. trans-Dec-2-enoyl-CoA <=> (S)-Hydroxydecanoyl-CoA. (S)-Hydroxydecanoyl-CoA <=> trans-Dec-2-enoyl-CoA + H2O (R04744, EC 4.2.1.17). Catalysed by enoyl-CoA hydratase: fadB, paaF.
15. (S)-Hydroxydecanoyl-CoA <=> 3-Oxodecanoyl-CoA. (S)-Hydroxydecanoyl-CoA + NAD+ <=> 3-Oxodecanoyl-CoA + NADH + H+ (R04743, EC 1.1.1.35). Catalysed by 3-hydroxyacyl-CoA dehydrogenase: PDMSB3_0500, PDMSB3_2052, PDMSB3_3043.
16. 3-Oxodecanoyl-CoA <=> Octanoyl-CoA + Acetyl-CoA. Octanoyl-CoA + Acetyl-CoA <=> CoA + 3-Oxodecanoyl-CoA (R03778, EC 2.3.1.16). Catalysed by acetyl-CoA acyltransferase: fadA, atoB.
17. Octanoyl-CoA <=> trans-Oct-2-enoyl-CoA. Octanoyl-CoA + FAD <=> trans-Oct-2-enoyl-CoA + FADH2 (R03777, EC 1.3.8.7, 1.3.8.8, 1.3.99.-). Catalysed by acyl-CoA dehydrogenase: PDMSB3_0321.1, mmgC, PDMSB3_0488.1, PDMSB3_1028, PDMSB3_1069, PDMSB3_1070, PDMSB3_1348, PDMSB3_1746, PDMSB3_1807, PDMSB3_2349.1, PDMSB3_2390.1, PDMSB3_3186.1; long-chain-acyl-CoA dehydrogenase: PDMSB3_0316.1, PDMSB3_2351.1; acyl-CoA dehydrogenase: fadE.
18. trans-Oct-2-enoyl-CoA <=> (S)-3-Hydroxyoctanoyl-CoA. (S)-3-Hydroxyoctanoyl-CoA <=> trans-Oct-2-enoyl-CoA + H2O (R04746, EC 4.2.1.17). Catalysed by enoyl-CoA hydratase: fadB, paaF.
19. (S)-3-Hydroxyoctanoyl-CoA <=> 3-Oxooctanoyl-CoA. (S)-3-Hydroxyoctanoyl-CoA + NAD+ <=> 3-Oxooctanoyl-CoA + NADH + H+ (R04745, EC 1.1.1.35). Catalysed by 3-hydroxyacyl-CoA dehydrogenase: PDMSB3_0500, PDMSB3_2052, PDMSB3_3043.
20. 3-Oxooctanoyl-CoA <=> Hexanoyl-CoA + Acetyl-CoA. Hexanoyl-CoA + Acetyl-CoA <=> CoA + 3-Oxooctanoyl-CoA (R04747, EC 2.3.1.16). Catalysed by acetyl-CoA acyltransferase: fadA, atoB.
21. Hexanoyl-CoA <=> trans-Hex-2-enoyl-CoA. Hexanoyl-CoA + FAD <=> trans-Hex-2-enoyl-CoA + FADH2 (R04751, EC 1.3.8.1, 1.3.8.7, 1.3.8.8, 1.3.99.-). Catalysed by butyryl-CoA dehydrogenase: mmgC (PDMSB3_0281); acyl-CoA dehydrogenase: PDMSB3_0321.1, mmgC, PDMSB3_0488.1, PDMSB3_1028, PDMSB3_1069, PDMSB3_1070, PDMSB3_1348, PDMSB3_1746, PDMSB3_1807, PDMSB3_2349.1, PDMSB3_2390.1, PDMSB3_3186.1; long-chain-acyl-CoA dehydrogenase: PDMSB3_0316.1, PDMSB3_2351.1; acyl-CoA dehydrogenase: fadE.
22. trans-Hex-2-enoyl-CoA <=> (S)-Hydroxyhexanoyl-CoA. (S)-Hydroxyhexanoyl-CoA <=> trans-Hex-2-enoyl-CoA + H2O (R04749, EC 4.2.1.17). Catalysed by enoyl-CoA hydratase: fadB, paaF.
23. (S)-Hydroxyhexanoyl-CoA <=> 3-Oxohexanoyl-CoA. (S)-Hydroxyhexanoyl-CoA + NAD+ <=> 3-Oxohexanoyl-CoA + NADH + H+ (R04748, EC 1.1.1.35). Catalysed by 3-hydroxyacyl-CoA dehydrogenase: PDMSB3_0500, PDMSB3_2052, PDMSB3_3043.
24. 3-Oxohexanoyl-CoA <=> Butanoyl-CoA + Acetyl-CoA. Acetyl-CoA + Butanoyl-CoA <=> CoA + 3-Oxohexanoyl-CoA (R01177, EC 2.3.1.16, 2.3.1.9). Catalysed by acetyl-CoA C-acetyltransferase: thlA (PDMSB3_0283), bktB (PDMSB3_1066), PDMSB3_1737, PDMSB3_1751, yqeF (PDMSB3_1954), atoB (PDMSB3_1960), fadA, thlA (PDMSB3_2650.1), bktB (PDMSB3_3067.1); acetyl-CoA acyltransferase: fadA, atoB.
25. Butanoyl-CoA <=> Crotonoyl-CoA. Butanoyl-CoA + FAD <=> FADH2 + Crotonoyl-CoA (R01175, EC 1.3.8.1, 1.3.8.7, 1.3.99.-). Catalysed by butyryl-CoA dehydrogenase: mmgC; acyl-CoA dehydrogenase: PDMSB3_0321.1, mmgC, PDMSB3_0488.1, PDMSB3_1028, PDMSB3_1069, PDMSB3_1070, PDMSB3_1348, PDMSB3_1746, PDMSB3_1807, PDMSB3_2349.1, PDMSB3_2390.1, PDMSB3_3186.1; acyl-CoA dehydrogenase: fadE.
26. Crotonoyl-CoA <=> (S)-3-Hydroxybutanoyl-CoA. (S)-3-Hydroxybutanoyl-CoA <=> Crotonoyl-CoA + H2O (R03026, EC 4.2.1.17). Catalysed by enoyl-CoA hydratase: fadB, paaF.
27. (S)-3-Hydroxybutanoyl-CoA <=> Acetoacetyl-CoA. (S)-3-Hydroxybutanoyl-CoA + NAD+ <=> Acetoacetyl-CoA + NADH + H+ (R01975, EC 1.1.1.35). Catalysed by 3-hydroxyacyl-CoA dehydrogenase: PDMSB3_0500, PDMSB3_2052, PDMSB3_3043.
28. Acetoacetyl-CoA <=> Acetyl-CoA. 2 Acetyl-CoA <=> CoA + Acetoacetyl-CoA (R00238, EC 2.3.1.16, 2.3.1.9). Catalysed by acetyl-CoA C-acetyltransferase: thlA, bktB, PDMSB3_1737, PDMSB3_1751, yqeF, atoB, fadA; acetyl-CoA acyltransferase: fadA, atoB.

[Reaction sequence 3]
1. CO2 + D-Ribulose 1,5-bisphosphate <=> 3-Phospho-D-glycerate. D-Ribulose 1,5-bisphosphate + CO2 + H2O <=> 2 3-Phospho-D-glycerate (R00024, EC 4.1.1.39). Catalysed by ribulose-bisphosphate carboxylase large chain: cbbL (PDMSB3_0613.1); ribulose-bisphosphate carboxylase small chain: cbbS (PDMSB3_0614.1).
2. 3-Phospho-D-glycerate <=> 3-Phospho-D-glyceroyl phosphate. ATP + 3-Phospho-D-glycerate <=> ADP + 3-Phospho-D-glyceroyl phosphate (R01512, EC 2.7.2.3). Catalysed by phosphoglycerate kinase: pgk (PDMSB3_3682).
3. 3-Phospho-D-glyceroyl phosphate <=> D-Glyceraldehyde 3-phosphate. D-Glyceraldehyde 3-phosphate + Orthophosphate + NAD+ <=> 3-Phospho-D-glyceroyl phosphate + NADH + H+ (R01061, EC 1.2.1.12). Catalysed by glyceraldehyde 3-phosphate dehydrogenase (phosphorylating): gapA (PDMSB3_3809).
4. D-Glyceraldehyde 3-phosphate <=> Glycerone phosphate (R01015, EC 5.3.1.1). Catalysed by triosephosphate isomerase (TIM): tpiA (PDMSB3_1316).
5. D-Glyceraldehyde 3-phosphate + Glycerone phosphate <=> D-Fructose 1,6-bisphosphate. D-Fructose 1,6-bisphosphate <=> Glycerone phosphate + D-Glyceraldehyde 3-phosphate (R01068, EC 4.1.2.13). Catalysed by fructose-bisphosphate aldolase, class I: PDMSB3_1775.1; fructose-bisphosphate aldolase, class II: cbbAP (PDMSB3_0619.1), fda (PDMSB3_3680).
6. D-Fructose 1,6-bisphosphate <=> D-Fructose 6-phosphate. D-Fructose 1,6-bisphosphate + H2O <=> D-Fructose 6-phosphate + Orthophosphate (R00762, EC 3.1.3.11). Catalysed by fructose-1,6-bisphosphatase I / sedoheptulose-1,7-bisphosphatase: fbp (PDMSB3_0616.1); fructose-1,6-bisphosphatase I: fbp (PDMSB3_3373).
7. D-Fructose 6-phosphate + D-Glyceraldehyde 3-phosphate <=> D-Erythrose 4-phosphate + D-Xylulose 5-phosphate (R01067, EC 2.2.1.1). Catalysed by transketolase: tktA (PDMSB3_0618.1), tkt (PDMSB3_1802.1), tktA (PDMSB3_3810).
8. D-Erythrose 4-phosphate + Glycerone phosphate <=> Sedoheptulose 1,7-bisphosphate. Sedoheptulose 1,7-bisphosphate <=> Glycerone phosphate + D-Erythrose 4-phosphate (R01829, EC 4.1.2.13). Catalysed by fructose-bisphosphate aldolase, class I: PDMSB3_1775.1; fructose-bisphosphate aldolase, class II: cbbAP, fda.
9. From the product of step 7: D-Erythrose 4-phosphate + D-Fructose 6-phosphate <=> Sedoheptulose 7-phosphate + D-Glyceraldehyde 3-phosphate. Sedoheptulose 7-phosphate + D-Glyceraldehyde 3-phosphate <=> D-Erythrose 4-phosphate + D-Fructose 6-phosphate (R08575, EC 2.2.1.2). Catalysed by transaldolase: talB (PDMSB3_1203).
10. From the product of step 8: Sedoheptulose 1,7-bisphosphate <=> Sedoheptulose 7-phosphate. Sedoheptulose 1,7-bisphosphate + H2O <=> Sedoheptulose 7-phosphate + Orthophosphate (R01845, EC 3.1.3.11, 3.1.3.37). Catalysed by fructose-1,6-bisphosphatase I / sedoheptulose-1,7-bisphosphatase: fbp.
11. Sedoheptulose 7-phosphate + D-Glyceraldehyde 3-phosphate <=> D-Ribose 5-phosphate + D-Xylulose 5-phosphate (R01641, EC 2.2.1.1). Catalysed by transketolase: tktA, tkt.
12. D-Ribose 5-phosphate <=> D-Ribulose 5-phosphate (R01056, EC 5.3.1.6). Catalysed by ribose 5-phosphate isomerase A: rpiA (PDMSB3_1793).
13. From the product of step 11: D-Xylulose 5-phosphate <=> D-Ribulose 5-phosphate. D-Ribulose 5-phosphate <=> D-Xylulose 5-phosphate (R01529, EC 5.1.3.1). Catalysed by ribulose-phosphate 3-epimerase: rpe (PDMSB3_0620.1), rpe (PDMSB3_3920).
14. D-Ribulose 5-phosphate <=> D-Ribulose 1,5-bisphosphate. ATP + D-Ribulose 5-phosphate <=> ADP + D-Ribulose 1,5-bisphosphate (R01523, EC 2.7.1.19). Catalysed by phosphoribulokinase: prkB (PDMSB3_0617.1).

[Reaction sequence 4]
1. Acetyl-CoA + Oxaloacetate <=> Citrate. Citrate + CoA <=> Acetyl-CoA + H2O + Oxaloacetate (R00351, EC 2.3.3.1, 2.3.3.5). Catalysed by citrate synthase: gltA (PDMSB3_0161.1), gltA (PDMSB3_1968.1), PDMSB3_3581; 2-methylcitrate synthase: prpC (PDMSB3_0149.1), prpC (PDMSB3_0792.1).
2. Citrate <=> Isocitrate. Citrate <=> cis-Aconitate + H2O (R01325, EC 4.2.1.3). Catalysed by aconitate hydratase: acnA (PDMSB3_0146.1); aconitate hydratase 2 / 2-methylisocitrate dehydratase: acnB (PDMSB3_1574.1). Then: Isocitrate <=> cis-Aconitate + H2O (R01900, EC 4.2.1.3). Catalysed by aconitate hydratase: acnA; aconitate hydratase 2 / 2-methylisocitrate dehydratase: acnB. Alternatively: Citrate <=> Isocitrate (R01324, EC 4.2.1.3). Catalysed by aconitate hydratase: acnA; aconitate hydratase 2 / 2-methylisocitrate dehydratase: acnB.
3. Isocitrate <=> 2-Oxoglutarate. Isocitrate + NADP+ <=> Oxalosuccinate + NADPH + H+ (R01899, EC 1.1.1.42). Catalysed by isocitrate dehydrogenase: icd (PDMSB3_2875.1), icd (PDMSB3_3566). Then: Oxalosuccinate <=> 2-Oxoglutarate + CO2 (R00268, EC 1.1.1.42). Catalysed by isocitrate dehydrogenase: icd. Alternatively: Isocitrate + NADP+ <=> 2-Oxoglutarate + CO2 + NADPH + H+ (R00267, EC 1.1.1.42). Catalysed by isocitrate dehydrogenase: icd.
4. 2-Oxoglutarate + Enzyme N6-(lipoyl)lysine => [Dihydrolipoyllysine-residue succinyltransferase] S-succinyldihydrolipoyllysine. 2-Oxoglutarate + Thiamin diphosphate <=> 3-Carboxy-1-hydroxypropyl-ThPP + CO2 (R00621, EC 1.2.4.2). Catalysed by 2-oxoglutarate dehydrogenase E1 component: sucA (PDMSB3_1703). Then: 3-Carboxy-1-hydroxypropyl-ThPP + Enzyme N6-(lipoyl)lysine <=> [Dihydrolipoyllysine-residue succinyltransferase] S-succinyldihydrolipoyllysine + Thiamin diphosphate (R03316, EC 1.2.4.2). Catalysed by 2-oxoglutarate dehydrogenase E1 component: sucA. Alternatively: 2-Oxoglutarate + Enzyme N6-(lipoyl)lysine <=> [Dihydrolipoyllysine-residue succinyltransferase] S-succinyldihydrolipoyllysine + CO2 (R01700, EC 1.2.4.2). Catalysed by 2-oxoglutarate dehydrogenase E1 component: sucA.
5. [Dihydrolipoyllysine-residue succinyltransferase] S-succinyldihydrolipoyllysine => Succinyl-CoA + Enzyme N6-(dihydrolipoyl)lysine. Succinyl-CoA + Enzyme N6-(dihydrolipoyl)lysine <=> CoA + [Dihydrolipoyllysine-residue succinyltransferase] S-succinyldihydrolipoyllysine (R02570, EC 2.3.1.61). Catalysed by 2-oxoglutarate dehydrogenase E2 component (dihydrolipoamide succinyltransferase): sucB (PDMSB3_1704).
6. Enzyme N6-(dihydrolipoyl)lysine <=> Enzyme N6-(lipoyl)lysine. Enzyme N6-(dihydrolipoyl)lysine + NAD+ <=> Enzyme N6-(lipoyl)lysine + NADH + H+ (R07618, EC 1.8.1.4). Catalysed by dihydrolipoyl dehydrogenase: odhL (PDMSB3_1705), lpd (PDMSB3_2810.1), PDMSB3_2876.
7. Succinyl-CoA <=> Succinate. ATP + Succinate + CoA <=> ADP + Orthophosphate + Succinyl-CoA (R00405, EC 6.2.1.5). Catalysed by succinyl-CoA synthetase alpha subunit: sucD (PDMSB3_3697); succinyl-CoA synthetase beta subunit: sucC (PDMSB3_3698). Alternatively: Succinyl-CoA + Acetate <=> Acetyl-CoA + Succinate (R10343, EC 2.8.3.18). Catalysed by succinyl-CoA:acetate CoA-transferase: cat (PDMSB3_1195.1), PDMSB3_3046.1, cat (PDMSB3_3171.1).
8. Succinate <=> Fumarate. Quinone + Succinate <=> Hydroquinone + Fumarate (R02164, EC 1.3.5.1). Catalysed by succinate dehydrogenase flavoprotein subunit: sdhA (PDMSB3_0158.1); succinate dehydrogenase iron-sulfur subunit: sdhB (PDMSB3_0159.1); succinate dehydrogenase cytochrome b subunit: PDMSB3_0156.1; succinate dehydrogenase membrane anchor subunit: PDMSB3_0157.1.
9. Fumarate <=> (S)-Malate. (S)-Malate <=> Fumarate + H2O (R01082, EC 4.2.1.2). Catalysed by fumarate hydratase, class I: fumA (PDMSB3_1405); fumarate hydratase, class II: fumC (PDMSB3_3254).
10. (S)-Malate <=> Oxaloacetate. (S)-Malate + NAD+ <=> Oxaloacetate + NADH + H+ (R00342, EC 1.1.1.37). Catalysed by malate dehydrogenase: mdh (PDMSB3_0152.1).

[Reaction sequence 5 (genes listed for only part of it)]
1. GTP <=> Formamidopyrimidine nucleoside triphosphate. GTP + H2O <=> Formamidopyrimidine nucleoside triphosphate (R00428, EC 3.5.4.16). Catalysed by GTP cyclohydrolase IA: folE (PDMSB3_2735.1); GTP cyclohydrolase IB: folE (PDMSB3_0229.1).
2. Formamidopyrimidine nucleoside triphosphate <=> 2,5-Diaminopyrimidine nucleoside triphosphate. Formamidopyrimidine nucleoside triphosphate + H2O <=> 2,5-Diaminopyrimidine nucleoside triphosphate + Formate (R05046, EC 3.5.4.16). Catalysed by GTP cyclohydrolase IA: folE; GTP cyclohydrolase IB: folE.
3. 2,5-Diaminopyrimidine nucleoside triphosphate <=> 2,5-Diamino-6-(5'-triphosphoryl-3',4'-trihydroxy-2'-oxopentyl)-amino-4-oxopyrimidine (R05048, EC 3.5.4.16). Catalysed by GTP cyclohydrolase IA: folE; GTP cyclohydrolase IB: folE.
4. 2,5-Diamino-6-(5'-triphosphoryl-3',4'-trihydroxy-2'-oxopentyl)-amino-4-oxopyrimidine <=> 7,8-Dihydroneopterin 3'-triphosphate. 7,8-Dihydroneopterin 3'-triphosphate + H2O <=> 2,5-Diamino-6-(5'-triphosphoryl-3',4'-trihydroxy-2'-oxopentyl)-amino-4-oxopyrimidine (R04639, EC 3.5.4.16). Catalysed by GTP cyclohydrolase IA: folE; GTP cyclohydrolase IB: folE.
5. 7,8-Dihydroneopterin 3'-triphosphate <=> Dihydroneopterin phosphate. 7,8-Dihydroneopterin 3'-triphosphate + H2O <=> Dihydroneopterin phosphate + Diphosphate (R04638, EC 3.6.1.67). Catalysed by dihydroneopterin triphosphate diphosphatase: nudB (PDMSB3_0495).
6. Dihydroneopterin phosphate <=> 7,8-Dihydroneopterin. Reaction R04621. No gene is listed for this step.
7. 7,8-Dihydroneopterin <=> 6-(Hydroxymethyl)-7,8-dihydropterin. 7,8-Dihydroneopterin <=> Glycolaldehyde + 6-(Hydroxymethyl)-7,8-dihydropterin (R03504, EC 4.1.2.25). Catalysed by 7,8-dihydroneopterin aldolase/epimerase/oxygenase: PDMSB3_0624.1, PDMSB3_4148.
8. 6-(Hydroxymethyl)-7,8-dihydropterin <=> 6-Hydroxymethyl-7,8-dihydropterin diphosphate. ATP + 6-(Hydroxymethyl)-7,8-dihydropterin <=> AMP + 6-Hydroxymethyl-7,8-dihydropterin diphosphate (R03503, EC 2.7.6.3). Catalysed by 2-amino-4-hydroxy-6-hydroxymethyldihydropteridine diphosphokinase: PDMSB3_0587.
9. From the product of step 7: 6-(Hydroxymethyl)-7,8-dihydropterin <=> Dihydropteroate. 6-(Hydroxymethyl)-7,8-dihydropterin + 4-Aminobenzoate <=> Dihydropteroate + H2O (R03066, EC 2.5.1.15). Catalysed by dihydropteroate synthase: folP (PDMSB3_3161).
10. From the product of step 8: 6-Hydroxymethyl-7,8-dihydropterin diphosphate <=> Dihydropteroate. 6-Hydroxymethyl-7,8-dihydropterin diphosphate + 4-Aminobenzoate <=> Diphosphate + Dihydropteroate (R03067, EC 2.5.1.15). Catalysed by dihydropteroate synthase: folP.
11. Dihydropteroate <=> Dihydrofolate. ATP + Dihydropteroate + L-Glutamate <=> ADP + Orthophosphate + Dihydrofolate (R02237, EC 6.3.2.12, 6.3.2.17). Catalysed by dihydrofolate synthase / folylpolyglutamate synthase: folC (PDMSB3_0175.1).
12. Dihydrofolate <=> Tetrahydrofolate. Tetrahydrofolate + NAD+ <=> Dihydrofolate + NADH + H+ (R00936, EC 1.5.1.3). Catalysed by dihydrofolate reductase: dfrA (PDMSB3_3266). Alternatively: Tetrahydrofolate + NADP+ <=> Dihydrofolate + NADPH + H+ (R00939, EC 1.5.1.3). Catalysed by dihydrofolate reductase: dfrA.

[Reaction sequence 6]
1. 5-Phospho-alpha-D-ribose 1-diphosphate + L-Glutamine <=> 5-Phosphoribosylamine. 5-Phosphoribosylamine + Diphosphate + L-Glutamate <=> L-Glutamine + 5-Phospho-alpha-D-ribose 1-diphosphate + H2O (R01072, EC 2.4.2.14). Catalysed by amidophosphoribosyltransferase: purF (PDMSB3_0178.1).
2. 5-Phosphoribosylamine <=> 5'-Phosphoribosylglycinamide. ATP + 5-Phosphoribosylamine + Glycine <=> ADP + Orthophosphate + 5'-Phosphoribosylglycinamide (R04144, EC 6.3.4.13). Catalysed by phosphoribosylamine---glycine ligase: purD (PDMSB3_1270).
3. 5'-Phosphoribosylglycinamide <=> 5'-Phosphoribosyl-N-formylglycinamide. 10-Formyltetrahydrofolate + 5'-Phosphoribosylglycinamide <=> Tetrahydrofolate + 5'-Phosphoribosyl-N-formylglycinamide (R04325, EC 2.1.2.2). Catalysed by phosphoribosylglycinamide formyltransferase 1: purN (PDMSB3_3554). Alternatively: Formate + ATP + 5'-Phosphoribosylglycinamide <=> ADP + Orthophosphate + 5'-Phosphoribosyl-N-formylglycinamide (R06974, EC 6.3.1.21). Catalysed by phosphoribosylglycinamide formyltransferase 2: purT (PDMSB3_1223).

This pathway is Metabolic pathways - Paraburkholderia dioscoreae.
KEGG pathway pdio01100
Class: Pathway map
